One subsystem of 170573.5 (emmamglass/ProbioticsAndWomensHealth), a genome-scale metabolic model of Staphylococcus pettenkoferi: 12 reactions and 18 genes.
The model file names no subsystems; reactions are grouped by the subsystem or pathway that their identifiers have in BiGG, VMH, KEGG or MetaCyc, so a group may be only a fragment of its pathway.
Identifiers like marf:CJ739_2575 are KEGG genes, often of other species, which seem to stand in for this genome's matching genes.

reaction | equation | compartment | EC | gene rule | PMID
beta-D-Fructan fructohydrolase | Levan + H2O <=> D-Fructose | cytosol | 3.2.1.80 | marf:CJ739_2575 | -
D-Glucitol:NAD+ 2-oxidoreductase | Sorbitol + NAD <=> NADH + H+ + D-Fructose | cytosol | 1.1.1.124, 1.1.1.138, 1.1.1.14 | slg:SLGD_02536 or spet:CEP67_08365 | -
Protein-N(pai)-phosphohistidine:sugar N(pai)-phosphotransferase | D-Fructose + Protein N-pros-phosphohistidine <=> D-fructose-1-phosphate + Protein histidine | cytosol | 2.7.1.69 | spet:CEP67_10455 or spet:CEP67_07690 | -
Fructose-1-Phosphate Kinase | D-fructose-1-phosphate + ATP <=> D-fructose-1,6-bisphosphate + ADP + H+ | cytosol | 2.7.1.56 | spet:CEP67_10450 | -
D-Fructose 1-phosphate D-glyceraldehyde-3-phosphate-lyase | D-fructose-1-phosphate <=> Glycerone-phosphate + D-Glyceraldehyde | cytosol | 4.1.2.13 | spet:CEP67_07135 | -
Protein-N(pai)-phosphohistidine:sugar N(pai)-phosphotransferase | D-Mannitol + Protein N-pros-phosphohistidine <=> Protein histidine + 1-O-phosphonato-D-mannitol | cytosol | 2.7.1.69 | spet:CEP67_04790 or dat:HRM2_08670 or spet:CEP67_04780 | -
Protein-N(pai)-phosphohistidine:sugar N(pai)-phosphotransferase | beta-D-Mannose + Protein N-pros-phosphohistidine <=> D-mannose-6-phosphate + Protein histidine | cytosol | 2.7.1.69 | lzh:D1B17_12095 | -
D-mannose-6-phosphate aldose-ketose-isomerase | D-mannose-6-phosphate <=> 6-O-phosphonato-beta-D-fructofuranose | cytosol | 5.3.1.8 | spet:CEP67_04740 or spet:CEP67_07695 | -
D-Mannitol-1-Phosphate:Nad+ 5-Oxidoreductase | D-mannitol-1-phosphate + NAD <=> 6-O-phosphonato-beta-D-fructofuranose + NADH + H+ | cytosol | 1.1.1.140 | spet:CEP67_04795 | -
ATP:D-fructose 6-phosphotransferase | ATP + D-Fructose <=> ADP + H+ + 6-O-phosphonato-beta-D-fructofuranose | cytosol | 2.7.1.1, 2.7.1.4 | spet:CEP67_04165 | -
Mannose-1-Phosphate Guanylyltransferase | D-Mannose1-phosphate + GTP => GDP-mannose + PPi | cytosol | 2.7.7.13 | ful:C4N20_04100 | -
D-Allose-6-Phosphate Aldose-Ketose-Isomerase | D-Allose 6-phosphate <=> Allulose 6-phosphate | cytosol | 5.3.1.- | pcay:FRD00_24375 or twi:Thewi_0157 | -

Subsystem: Fructose and mannose metabolism